SRR9220221.asm1 (Gibbons-Lab/2021_microbiome_course_data): Channel-type facilitator
Organism: an organism or community that the file does not name
3 reactions and 10 genes.
The model file names no subsystems; reactions are grouped by the subsystem or pathway that their identifiers have in BiGG, VMH, KEGG or MetaCyc, so a group may be only a fragment of its pathway.

1. Potassium transport out via proton antiport
   H+ [extracellular space] + Potassium [cytosol] => H+ [cytosol] + Potassium [extracellular space]
   Genes: k141_109_90

2. Nitrite transport, extracellular
   Nitrite [cytosol] <=> Nitrite [extracellular space]
   Genes: k141_109_42 or k141_109_61 or k141_145_30 or k141_20_5 or k141_41_12

3. Cation Diffusion Facilitator (Cdf) Tcdb:2.A.4.2.3
   Zinc [extracellular space] => Zinc [cytosol]
   Genes: k141_156_34 or k141_162_12 or k141_65_50 or k141_6_16

Genes: k141_109_90, k141_109_42, k141_109_61, k141_145_30, k141_20_5, k141_41_12, k141_156_34, k141_162_12, k141_65_50, k141_6_16